Starch and sucrose metabolism in Borreliella bavariensis
Subsystem of 664662.50 (emmamglass/Bacterial_Pathogens_GENRE_Database), a genome-scale metabolic model of Borreliella bavariensis. It holds 7 reactions and 9 genes.
The model file names no subsystems; reactions are grouped by the subsystem or pathway that their identifiers have in BiGG, VMH, KEGG or MetaCyc, so a group may be only a fragment of its pathway.
Identifiers like bgb:KK9_0460 are KEGG genes, often of other species, which seem to stand in for this genome's matching genes.

1. UDP glucuronic epimerase, EC 5.1.3.6
   UDPglucuronate <=> UDPgalacturonate  (cytosol)
   Genes: bgb:KK9_0460

2. rxn11965, EC 2.7.1.69
   TRHL + Protein N-pros-phosphohistidine <=> Trehalose 6-phosphate + Protein histidine  (cytosol)
   Genes: slg:SLGD_02441 or bga:BG0569

3. Protein-N(pai)-phosphohistidine:sugar N(pai)-phosphotransferase, EC 2.7.1.69
   Maltose + Protein N-pros-phosphohistidine <=> maltose-6-phosphate + Protein histidine  (cytosol)
   Genes: bga:BG0668 or bga:BG0117 or bga:BGB26 or bga:BG0569

4. Glycoside Hydrolase Family 77 Protein, Located In Cytosol, EC 2.4.1.25
   Maltose <=> D-Glucose + Amylose  (cytosol)
   Genes: bga:BG0164

5. Alpha,Alpha-Trehalase (Vacuolar), EC 3.2.1.28
   H2O + TRHL <=> 2 D-Glucose  (cytosol)
   Genes: ato:CIW82_03515

6. 1,4-alpha-D-Glucan:orthophosphate alpha-D-glucosyltransferase, EC 2.4.1.1
   Amylose + Glucose-1-phosphate <=> Starch + Phosphate  (cytosol)
   Genes: bga:BG0164

7. UDP-glucose:glycogen 4-alpha-D-glucosyltransferase, EC 2.4.1.11, 2.4.1.12, 2.4.1.168
   UDP => UDP-glucose  (cytosol)
   Genes: gwc:GWCH70_3118

Genes: bgb:KK9_0460, slg:SLGD_02441, bga:BG0569, bga:BG0668, bga:BG0117, bga:BGB26, bga:BG0164, gwc:GWCH70_3118, ato:CIW82_03515